Lipopolysaccharide Biosynthesis / Recycling in an organism or community that the file does not name
Subsystem of 161 (SBRG/bigg_models), a genome-scale metabolic model of an organism or community that the file does not name. It holds 56 reactions and 43 genes.

1. Core oligosaccharide lipid A transport via ABC system (periplasm)
   ATP [cytosol] + core oligosaccharide lipid A [cytosol] + H2O [cytosol] → Phosphate [cytosol] + H+ [cytosol] + core oligosaccharide lipid A [periplasm] + ADP [cytosol]
   Genes: SDY_2344

2. Lipid A core kinase (periplasm)
   Undecaprenyl diphosphate + core oligosaccharide lipid A → core oligosaccharide lipid A diphosphate + Undecaprenyl phosphate  (periplasm)
   Genes: SDY_0905

3. Core oligosaccharide lipid A diphosphate transport via ABC system (periplasm to extracellular)
   ATP [cytosol] + core oligosaccharide lipid A diphosphate [periplasm] + H2O [cytosol] → Phosphate [cytosol] + H+ [cytosol] + ADP [cytosol] + core oligosaccharide lipid A diphosphate [extracellular]
   Genes: SDY_3381 and SDY_3382 and SDY_3380 and SDY_4285 and SDY_4286

4. Undecaprenyl phosphate transport (cytoplasm to periplasm)
   Undecaprenyl phosphate [periplasm] → Undecaprenyl phosphate [cytosol]

5. Undecaprenyl phosphate-L-Ara4FN transferase
   uridine 5''-diphospho-{beta}-4-deoxy-4-formamido-L-arabinose + Undecaprenyl phosphate → UDP + undecaprenyl phosphate-4-amino-4-formyl-L-arabinose  (cytosol)
   Genes: arnC

6. Undecaprenyl phosphate-L-Ara4FN formylase
   H2O + undecaprenyl phosphate-4-amino-4-formyl-L-arabinose → undecaprenyl phosphate-4-amino-4-deoxy-L-arabinose + Formate  (cytosol)
   Genes: SDY_2452

7. Transport (cytoplasm to periplasm)
   undecaprenyl phosphate-4-amino-4-deoxy-L-arabinose [cytosol] → undecaprenyl phosphate-4-amino-4-deoxy-L-arabinose [periplasm]
   Genes: arnE and SDY_2454

8. LA4NTpp
   core oligosaccharide lipid A + undecaprenyl phosphate-4-amino-4-deoxy-L-arabinose → Undecaprenyl phosphate + 4-Amino-4-deoxy-L-arabinose modified core oligosaccharide lipid A  (periplasm)
   Genes: SDY_2453

9. Arabinose modified core oligosaccharide lipid A transport via ABC system (periplasm to extracellular)
   ATP [cytosol] + 4-Amino-4-deoxy-L-arabinose modified core oligosaccharide lipid A [periplasm] + H2O [cytosol] → 4-Amino-4-deoxy-L-arabinose modified core oligosaccharide lipid A [extracellular] + H+ [cytosol] + ADP [cytosol] + Phosphate [cytosol]
   Genes: SDY_3381 and SDY_3382 and SDY_3380 and SDY_4285 and SDY_4286

10. Core oligosaccharide lipid A transport via ABC system (periplasm to extracellular)
   ATP [cytosol] + core oligosaccharide lipid A [periplasm] + H2O [cytosol] → Phosphate [cytosol] + H+ [cytosol] + ADP [cytosol] + core oligosaccharide lipid A [extracellular]
   Genes: SDY_3381 and SDY_3382 and SDY_3380 and SDY_4285 and SDY_4286

11. Core oligosaccharide lipid A:hexadecanoate transferase (n-C16:0) (extracellular membrane)
   Hexadecanoate (n-C16:0) + H+ + core oligosaccharide lipid A → hepta-acylated core oligosaccharide lipid A (E. coli) + H2O  (extracellular)
   Genes: SDY_0545

12. Enterobacterial common antigen (x4) core oligosaccharide lipid A transport via ABC system (periplasm to extracellular)
   (enterobacterial common antigen)x4 core oligosaccharide lipid A [periplasm] + ATP [cytosol] + H2O [cytosol] → Phosphate [cytosol] + H+ [cytosol] + ADP [cytosol] + (enterobacterial common antigen)x4 core oligosaccharide lipid A [extracellular]
   Genes: SDY_3381 and SDY_3382 and SDY_3380 and SDY_4285 and SDY_4286

13. Enterobacterial common antigen transferase (flippase, cytoplasm to periplasm)
   Undecaprenyl-diphospho N-acetylglucosamine-N-acetylmannosaminuronate-N-acetamido-4,6-dideoxy-D-galactose [cytosol] → Undecaprenyl-diphospho N-acetylglucosamine-N-acetylmannosaminuronate-N-acetamido-4,6-dideoxy-D-galactose [periplasm]
   Genes: SDY_3956

14. Enterobacterial common antigen polymerase (periplasm)
   2 Undecaprenyl-diphospho N-acetylglucosamine-N-acetylmannosaminuronate-N-acetamido-4,6-dideoxy-D-galactose → (enterobacterial common antigen)x2 undecaprenyl-diphosphate + Undecaprenyl diphosphate + H+  (periplasm)
   Genes: SDY_3954 and SDY_3963

15. Enterobacterial common antigen polymerase (periplasm)
   (enterobacterial common antigen)x2 undecaprenyl-diphosphate + Undecaprenyl-diphospho N-acetylglucosamine-N-acetylmannosaminuronate-N-acetamido-4,6-dideoxy-D-galactose → (enterobacterial common antigen)x3 undecaprenyl-diphosphate + Undecaprenyl diphosphate + H+  (periplasm)
   Genes: SDY_3954 and SDY_3963

16. Enterobacterial common antigen polymerase (periplasm)
   Undecaprenyl-diphospho N-acetylglucosamine-N-acetylmannosaminuronate-N-acetamido-4,6-dideoxy-D-galactose + (enterobacterial common antigen)x3 undecaprenyl-diphosphate → Undecaprenyl diphosphate + (enterobacterial common antigen)x4 undecaprenyl-diphosphate + H+  (periplasm)
   Genes: SDY_3954 and SDY_3963

17. Glucosyltransferase I (LPS core synthesis)
   inner core oligosaccharide lipid A (E coli) + UDPglucose → H+ + glucosyl-inner core oligosaccharide lipid A + UDP  (cytosol)
   Genes: SDY_4061

18. KDO(2)-lipid IV A transport via ABC system (periplasm to extracellular)
   ATP [cytosol] + KDO(2)-lipid IV(A) [periplasm] + H2O [cytosol] → H+ [cytosol] + KDO(2)-lipid IV(A) [extracellular] + Phosphate [cytosol] + ADP [cytosol]
   Genes: SDY_3381 and SDY_3382 and SDY_3380 and SDY_4285 and SDY_4286

19. 3-deoxy -D-manno-octulosonic -acid 8-phosphate synthase, EC 2.5.1.55
   Phosphoenolpyruvate + H2O + D-Arabinose 5-phosphate → Phosphate + 3-Deoxy-D-manno-octulosonate 8-phosphate  (cytosol)
   Genes: SDY_1264

20. 3-deoxy-manno-octulosonate-8-phosphatase, EC 3.1.3.45
   H2O + 3-Deoxy-D-manno-octulosonate 8-phosphate → Phosphate + 3-Deoxy-D-manno-2-octulosonate  (cytosol)
   Genes: SDY_3379

21. 3-deoxy-manno-octulosonate cytidylyltransferase, EC 2.7.7.38
   CTP + 3-Deoxy-D-manno-2-octulosonate → Diphosphate + CMP-3-deoxy-D-manno-octulosonate  (cytosol)
   Genes: SDY_2340

22. 3-deoxy-D-manno-octulosonic acid transferase, EC 2.4.99.12
   2,3,2'3'-Tetrakis(beta-hydroxymyristoyl)-D-glucosaminyl-1,6-beta-D-glucosamine 1,4'-bisphosphate + CMP-3-deoxy-D-manno-octulosonate → H+ + KDO-lipid IV(A) + CMP  (cytosol)
   Genes: SDY_4063

23. 3-deoxy-D-manno-octulosonic acid transferase, EC 2.4.99.13
   KDO-lipid IV(A) + CMP-3-deoxy-D-manno-octulosonate → CMP + H+ + KDO(2)-lipid IV(A)  (cytosol)
   Genes: SDY_4063

24. Endotoxin Synthesis (lauroyl transferase), EC 2.3.1.241
   Dodecanoyl-ACP (n-C12:0ACP) + KDO(2)-lipid IV(A) → acyl carrier protein + KDO(2)-lipid IV(A) with laurate  (cytosol)
   Genes: SDY_2293

25. UDP-N-acetylglucosamine acyltransferase, EC 2.3.1.129
   (R)-3-Hydroxytetradecanoyl-[acyl-carrier protein] + UDP-N-acetyl-D-glucosamine ⇌ acyl carrier protein + UDP-3-O-(3-hydroxytetradecanoyl)-N-acetylglucosamine  (cytosol)
   Genes: SDY_2056 and SDY_0197

26. UDP-3-O-acetylglucosamine deacetylase, EC 3.5.1.108
   H2O + UDP-3-O-(3-hydroxytetradecanoyl)-N-acetylglucosamine → UDP-3-O-(3-hydroxytetradecanoyl)-D-glucosamine + Acetate  (cytosol)
   Genes: SDY_0126

27. UDP-3-O-(3-hydroxymyristoyl)glucosamine acyltransferase, EC 2.3.1.191
   (R)-3-Hydroxytetradecanoyl-[acyl-carrier protein] + UDP-3-O-(3-hydroxytetradecanoyl)-D-glucosamine → H+ + acyl carrier protein + UDP-2,3-bis(3-hydroxytetradecanoyl)glucosamine  (cytosol)
   Genes: SDY_0195

28. Lipid A disaccaride synthase, EC 2.4.1.182
   UDP-2,3-bis(3-hydroxytetradecanoyl)glucosamine + 2,3-Bis(3-hydroxytetradecanoyl)-beta-D-glucosaminyl 1-phosphate → H+ + Lipid A Disaccharide + UDP  (cytosol)
   Genes: SDY_0198

29. Tetraacyldisaccharide 4'kinase, EC 2.7.1.130
   ATP + Lipid A Disaccharide → H+ + 2,3,2'3'-Tetrakis(beta-hydroxymyristoyl)-D-glucosaminyl-1,6-beta-D-glucosamine 1,4'-bisphosphate + ADP  (cytosol)
   Genes: SDY_2343

30. UDP-sugar hydrolase, EC 3.6.1.54
   UDP-2,3-bis(3-hydroxytetradecanoyl)glucosamine + H2O → UMP + 2 H+ + 2,3-Bis(3-hydroxytetradecanoyl)-beta-D-glucosaminyl 1-phosphate  (cytosol)
   Genes: SDY_0276

31. Endotoxin Synthesis (myristoyl transferase), EC 2.3.1.243
   Myristoyl-ACP (n-C14:0ACP) + KDO(2)-lipid IV(A) with laurate → acyl carrier protein + KDO(2)-lipid (A)  (cytosol)
   Genes: SDY_1142

32. Heptosyltransferase I (LPS core synthesis), EC 2.4
   ADP-L-glycero-D-manno-heptose + KDO(2)-lipid (A) → H+ + ADP + heptosyl-kdo2-lipidA  (cytosol)
   Genes: SDY_4053

33. Heptosyltransferase II (LPS core synthesis), EC 2
   ADP-L-glycero-D-manno-heptose + heptosyl-kdo2-lipidA → H+ + ADP + heptosyl-heptosyl-kdo2-lipidA  (cytosol)
   Genes: SDY_4052

34. LPS heptose kinase I (LPS core synthesis)
   ATP + heptosyl-heptosyl-kdo2-lipidA → H+ + ADP + phospho-heptosyl-heptosyl-kdo2-lipidA  (cytosol)
   Genes: SDY_4060

35. Heptosyltransferase III (LPS core synthesis)
   phospho-heptosyl-heptosyl-kdo2-lipidA + ADP-L-glycero-D-manno-heptose → H+ + ADP + heptosyl-phospho-heptosyl-heptosyl-kdo2-lipidA  (cytosol)
   Genes: SDY_4062

36. Lipid A transport via ABC system (periplasm)
   ATP [cytosol] + KDO(2)-lipid (A) [cytosol] + H2O [cytosol] → Phosphate [cytosol] + H+ [cytosol] + ADP [cytosol] + KDO(2)-lipid (A) [periplasm]
   Genes: SDY_2344

37. Lipid A transport via ABC system (periplasm to extracellular)
   ATP [cytosol] + H2O [cytosol] + KDO(2)-lipid (A) [periplasm] → H+ [cytosol] + Phosphate [cytosol] + ADP [cytosol] + KDO(2)-lipid (A) [extracellular]
   Genes: SDY_3381 and SDY_3382 and SDY_3380 and SDY_4285 and SDY_4286

38. Lipid A:hexadecanoate transferase (n-C16:0) (extracellular membrane)
   KDO(2)-lipid (A) + Hexadecanoate (n-C16:0) + H+ → hepta-acylated KDO(2)-lipid (A) + H2O  (extracellular)
   Genes: SDY_0545

39. Phosphoethanolamine transferase (c-C16:1)
   phosphatidylethanolamine (dihexadec-9enoyl, n-C16:1) + KDO(2)-lipid (A) → 1,2-Diacyl-sn-glycerol (dihexadec-9-enoyl, n-C16:1) + phosphoethanolamine KDO(2)-lipid (A)  (periplasm)
   Genes: eptB

40. Phosphoethanolamine lipid A transport via ABC system (periplasm to extracellular)
   phosphoethanolamine KDO(2)-lipid (A) [periplasm] + ATP [cytosol] + H2O [cytosol] → H+ [cytosol] + ADP [cytosol] + phosphoethanolamine KDO(2)-lipid (A) [extracellular] + Phosphate [cytosol]
   Genes: SDY_3381 and SDY_3382 and SDY_3380 and SDY_4285 and SDY_4286

41. Phosphoethanolamine transferase (c-C16:1)
   phosphatidylethanolamine (dioctadec-11-enoyl, n-C18:1) + KDO(2)-lipid (A) → phosphoethanolamine KDO(2)-lipid (A) + 1,2-Diacyl-sn-glycerol (dioctadec-11-enoyl, n-C18:1)  (periplasm)
   Genes: eptB

42. Endotoxin Synthesis (palmitoleoyl ACP)
   cis-hexadec-9-enoyl-[acyl-carrier protein] (n-C16:1) + KDO(2)-lipid IV(A) → acyl carrier protein + KDO(2)-lipid IV(A) with palmitoleoyl  (cytosol)
   Genes: SDY_2576

43. Endotoxin Synthesis (myristoyl transferase)
   KDO(2)-lipid IV(A) with palmitoleoyl + Myristoyl-ACP (n-C14:0ACP) → cold adapted KDO(2)-lipid (A) + acyl carrier protein  (cytosol)
   Genes: SDY_1142

44. Lipid (cold) A transport via ABC system (periplasm)
   ATP [cytosol] + cold adapted KDO(2)-lipid (A) [cytosol] + H2O [cytosol] → Phosphate [cytosol] + H+ [cytosol] + ADP [cytosol] + cold adapted KDO(2)-lipid (A) [periplasm]
   Genes: SDY_2344

45. Cold lipid A transport via ABC system (periplasm to extracellular)
   ATP [cytosol] + cold adapted KDO(2)-lipid (A) [periplasm] + H2O [cytosol] → H+ [cytosol] + Phosphate [cytosol] + ADP [cytosol] + cold adapted KDO(2)-lipid (A) [extracellular]
   Genes: SDY_3381 and SDY_3382 and SDY_3380 and SDY_4285 and SDY_4286

46. O16 antigen (x4) core oligosaccharide lipid A transport via ABC system (periplasm to extracellular)
   ATP [cytosol] + (O16 antigen)x4 core oligosaccharide lipid A [periplasm] + H2O [cytosol] → Phosphate [cytosol] + H+ [cytosol] + (O16 antigen)x4 core oligosaccharide lipid A [extracellular] + ADP [cytosol]
   Genes: SDY_3381 and SDY_3382 and SDY_3380 and SDY_4285 and SDY_4286

47. Rhamanosyl-N-acetylglucosamyl-undecaprenyl diphosphate O-acetyltransferase (LPS O16 antigen biosynthesis)
   rhamanosyl-N-acetylglucosamyl-undecaprenyl diphosphate + Acetyl-CoA → CoA + O-acetyl-rhamanosyl-N-acetylglucosamyl-undecaprenyl diphosphate  (cytosol)
   Genes: wbbJ

48. Glucosyltransferase II (LPS O16 antigen biosynthesis)
   galactofuranosyl-glucosyl-O-acetyl-rhamanosyl-N-acetylglucosamyl-undecaprenyl diphosphate + UDPglucose → H+ + O16 antigen undecaprenyl diphosphate + UDP  (cytosol)

49. Sedoheptulose 7-phosphate isomerase, EC 5.3.1.28
   Sedoheptulose 7-phosphate → D-Glycero-D-manno-heptose 7-phosphate  (cytosol)
   Genes: SDY_0248

50. D-glycero-D-manno-heptose 7-phosphate kinase
   ATP + D-Glycero-D-manno-heptose 7-phosphate → H+ + ADP + D-Glycero-D-manno-heptose 1,7-bisphosphate  (cytosol)
   Genes: SDY_3235

51. D-glycero-D-manno-heptose 1,7-bisphosphate phosphatase
   H2O + D-Glycero-D-manno-heptose 1,7-bisphosphate → D-Glycero-D-manno-heptose 1-phosphate + Phosphate  (cytosol)
   Genes: SDY_0219

52. D-glycero-D-manno-hepose 1-phosphate adenyltransferase, EC 2.7.7.70
   H+ + ATP + D-Glycero-D-manno-heptose 1-phosphate → ADP-D-glycero-D-manno-heptose + Diphosphate  (cytosol)
   Genes: SDY_3235

53. ADP-D-glycero-D-manno-heptose epimerase, EC 5.1.3.20
   ADP-D-glycero-D-manno-heptose → ADP-L-glycero-D-manno-heptose  (cytosol)
   Genes: SDY_4051

54. UDP-glucuronate C-4'' decarboxylase, EC 1.1.1.305
   UDP-D-glucuronate + NAD+ → NADH + CO2 + UDP-4-keto-pyranose  (cytosol)
   Genes: arnA

55. UDP-4''-ketopentose:UDP-4-amino-4-deoxy-L-arabinose aminotransferase, EC 2.6.1.87
   UDP-4-keto-pyranose + L-Glutamate ⇌ 2-Oxoglutarate + uridine 5''-diphospho-{beta}-4-deoxy-4-amino-L-arabinose  (cytosol)
   Genes: SDY_2449

56. UDP-L-Ara4N formyltransferase, EC 2.1.2.13
   10-Formyltetrahydrofolate + uridine 5''-diphospho-{beta}-4-deoxy-4-amino-L-arabinose → uridine 5''-diphospho-{beta}-4-deoxy-4-formamido-L-arabinose + H+ + 5,6,7,8-Tetrahydrofolate  (cytosol)
   Genes: arnA